Path2Models BMID000000142419: genome-scale metabolic model of Desulfosporosinus meridiei (strain ATCC BAA-275 / DSM 13257 / NCIMB 13706 / S10)
Generated automatically from KEGG and MetaCyc with the SuBliMinaL Toolbox for the Path2Models project (PMID 24180668). The file also holds 866 placeholder transport steps without genes, one for each metabolite, which are not listed.

The model has 858 reactions, 1674 metabolites and 617 genes. Metabolites by compartment: intracellular 821, extracellular 820, biomass 33.
The model assigns no subsystems; reactions are grouped by the KEGG pathway of their KEGG reaction, so a group may be only a fragment of its pathway. Arrows are two-way because the pipeline did not curate directions.

Subsystems (reactions, genes):
- Purine metabolism: 86, 62
- Pyrimidine metabolism: 66, 45
- Porphyrin and chlorophyll metabolism: 44, 33
- Fatty acid biosynthesis: 43, 16
- Arginine and proline metabolism: 42, 28
- Carbon fixation pathways in prokaryotes: 32, 82
- Cysteine and methionine metabolism: 32, 32
- Methane metabolism: 31, 60
- Glycolysis / Gluconeogenesis: 31, 42
- Pyruvate metabolism: 31, 51
- Phenylalanine, tyrosine and tryptophan biosynthesis: 29, 23
- Alanine, aspartate and glutamate metabolism: 28, 25
- Glycine, serine and threonine metabolism: 26, 44
- Aminoacyl-tRNA biosynthesis: 26, 29
- Citrate cycle (TCA cycle): 25, 34
- Valine, leucine and isoleucine biosynthesis: 24, 16
- One carbon pool by folate: 21, 22
- Nitrogen metabolism: 21, 17
- Glycerophospholipid metabolism: 21, 25
- Reactions with no subsystem: 20, 53
- Pantothenate and CoA biosynthesis: 20, 22
- Amino sugar and nucleotide sugar metabolism: 18, 16
- Nicotinate and nicotinamide metabolism: 18, 11
- Carbon fixation in photosynthetic organisms: 17, 18
- Pentose phosphate pathway: 17, 16
- Glyoxylate and dicarboxylate metabolism: 17, 30
- Folate biosynthesis: 17, 12
- Terpenoid backbone biosynthesis: 16, 13
- Lysine biosynthesis: 16, 19
- Histidine metabolism: 15, 15
- Peptidoglycan biosynthesis: 14, 11
- Butanoate metabolism: 13, 29
- Ubiquinone and other terpenoid-quinone biosynthesis: 13, 8
- Valine, leucine and isoleucine degradation: 12, 13
- Propanoate metabolism: 12, 21
- Fatty acid degradation: 12, 17
- Thiamine metabolism: 12, 12
- Phenylalanine metabolism: 9, 10
- Selenocompound metabolism: 9, 21
- Riboflavin metabolism: 9, 5
- Vitamin B6 metabolism: 9, 6
- Biotin metabolism: 9, 9
- Fructose and mannose metabolism: 8, 7
- Fatty acid elongation: 8, 9
- Glycerolipid metabolism: 8, 13
- Galactose metabolism: 7, 5
- Sulfur metabolism: 7, 9
- Biosynthesis of unsaturated fatty acids: 6, 11
- C5-Branched dibasic acid metabolism: 6, 13
- D-Glutamine and D-glutamate metabolism: 6, 8
- Glutathione metabolism: 5, 3
- Streptomycin biosynthesis: 5, 8
- Starch and sucrose metabolism: 4, 6
- Pentose and glucuronate interconversions: 4, 5
- Lysine degradation: 4, 11
- Tryptophan metabolism: 4, 11
- Benzoate degradation: 4, 13
- beta-Alanine metabolism: 4, 4
- Taurine and hypotaurine metabolism: 4, 9
- Tyrosine metabolism: 4, 5
- Polyketide sugar unit biosynthesis: 4, 7
- Chloroalkane and chloroalkene degradation: 4, 7
- Cyanoamino acid metabolism: 3, 4
- Glucosinolate biosynthesis: 3, 2
- D-Alanine metabolism: 3, 6
- Lipopolysaccharide biosynthesis: 3, 2
- Phenylpropanoid biosynthesis: 3, 1
- Inositol phosphate metabolism: 2, 2
- Novobiocin biosynthesis: 2, 3
- Isoquinoline alkaloid biosynthesis: 2, 2
- Tropane, piperidine and pyridine alkaloid biosynthesis: 2, 2
- Caprolactam degradation: 2, 5
- Arachidonic acid metabolism: 2, 1
- Naphthalene degradation: 2, 3
- Nitrotoluene degradation: 2, 19
- Styrene degradation: 2, 3
- Lipoic acid metabolism: 2, 1
- Atrazine degradation: 2, 2
- Ether lipid metabolism: 2, 1
- Retinol metabolism: 2, 1
- Synthesis and degradation of ketone bodies: 1, 3
- Dioxin degradation: 1, 3
- Benzoxazinoid biosynthesis: 1, 1
- Biosynthesis of vancomycin group antibiotics: 1, 2
- Tetracycline biosynthesis: 1, 3
- Aflatoxin biosynthesis: 1, 3
- Chlorocyclohexane and chlorobenzene degradation: 1, 1
- Zeatin biosynthesis: 1, 1
- N-Glycan biosynthesis: 1, 1
- Xylene degradation: 1, 3
- Phosphonate and phosphinate metabolism: 1, 1
- Biosynthesis of ansamycins: 1, 2
- Aminobenzoate degradation: 1, 1

Biomass reaction BIOMASS_REACTION: glycine + L-tyrosine zwitterion + L-aspartate(1-) + L-lysinium(1+) + L-threonine zwitterion + L-isoleucine zwitterion + L-leucine zwitterion + L-valine zwitterion + L-argininium(1+) + L-asparagine zwitterion + glutamate(1-) + L-glutamine zwitterion + L-proline + L-histidine zwitterion + L-alanine zwitterion + L-serine + L-cysteine zwitterion + L-methionine zwitterion + L-phenylalanine + L-tryptophan zwitterion + AMP + GMP(3-) + CMP + UMP(2-) + dAMP + dGMP(2-) + dCMP(2-) + dTMP + glycogen + ATP => ADP + phosphate + biomass